Leaf220 (apachecolab/GEM-Generation-Pipeline): Pyruvate metabolism
Organism: an organism or community that the file does not name
26 reactions and 33 genes.

reaction | equation | compartment | EC | gene rule | PMID
Alcohol dehydrogenase (glycerol) | D-Glyceraldehyde + H+ + Nicotinamide adenine dinucleotide - reduced ⇌ Glycerol + Nicotinamide adenine dinucleotide | cytosol | 1.1.1.21, 1.1.1.72 | WP_055834046.1 or WP_055835035.1 or WP_055839732.1 | -
Alcohol dehydrogenase (L-lactaldehyde) | L-Lactaldehyde + Nicotinamide adenine dinucleotide ⇌ H+ + Methylglyoxal + Nicotinamide adenine dinucleotide - reduced | cytosol | 1.1.1.21, 1.1.1.6, 1.1.1.78 | WP_055834046.1 | -
Aldose reductase (methylglyoxal) | H+ + Methylglyoxal + Nicotinamide adenine dinucleotide phosphate - reduced → Acetol cytosol + Nicotinamide adenine dinucleotide phosphate | cytosol | 1.1.1.- | WP_055834733.1 or WP_055838478.1 or WP_055838562.1 or WP_055842435.1 or WP_236698504.1 | -
Aldose reductase (acetol) | Acetol cytosol + H+ + Nicotinamide adenine dinucleotide phosphate - reduced → (S)-Propane-1,2-diol + Nicotinamide adenine dinucleotide phosphate | cytosol | - | - | -
Glyoxalase I; Ni-dependent | (R)-S-Lactoylglutathione ⇌ Reduced glutathione + Methylglyoxal | cytosol | 4.4.1.5 | WP_055833009.1 | -
D-Lactaldehyde NAD+ oxidoreductase (glutathione-formylating) | Reduced glutathione + D-Lactaldehyde + Nicotinamide adenine dinucleotide ⇌ H+ + (R)-S-Lactoylglutathione + Nicotinamide adenine dinucleotide - reduced | cytosol | - | WP_055834046.1 | -
Hydroxyacylglutathione hydrolase | H_2O + (R)-S-Lactoylglutathione → Reduced glutathione + H+ + D-Lactate | cytosol | 3.1.2.6 | WP_055833086.1 or WP_055842534.1 | -
Lactoylglutathione lyase | Reduced glutathione + Methylglyoxal → (R)-S-Lactoylglutathione | cytosol | 4.4.1.5 | WP_055833009.1 or WP_055835374.1 or WP_055842534.1 or WP_055843219.1 | -
D-lactate dehydrogenase | D-Lactate + Nicotinamide adenine dinucleotide ⇌ H+ + Nicotinamide adenine dinucleotide - reduced + Pyruvate | cytosol | 1.1.1.28 | WP_055836022.1 | -
2-aceto-2-hydroxybutanoate synthase | 2-Oxobutanoate + H+ + Pyruvate → (S)-2-Aceto-2-hydroxybutanoate + CO_2 | cytosol | 2.2.1.6 | WP_055833036.1 or WP_055841998.1 or WP_236698330.1 or (WP_055833033.1 and WP_055833036.1) | -
Phosphoenolpyruvate carboxylase | CO_2 + H_2O + Phosphoenolpyruvate → H+ + Oxaloacetate + Phosphate | cytosol | 4.1.1.31 | WP_168389202.1 | -
Pyruvate oxidase | H_2O + Pyruvate + Ubiquinone-8 → Acetate + CO_2 + Ubiquinol-8 | cytosol | - | WP_055841063.1 | -
D-lactate dehydrogenase | D-Lactate + Ubiquinone-8 → Pyruvate + Ubiquinol-8 | cytosol | - | WP_055837975.1 or (WP_055837677.1 and WP_055837678.1 and WP_082448212.1) | -
Aminoacetaldehyde oxidation | Aminoacetaldehyde + H_2O + Nicotinamide adenine dinucleotide ⇌ Glycine + 2 H+ + Nicotinamide adenine dinucleotide - reduced | cytosol | - | - | -
Aldehyde dehydrogenase  aminoacetaldehyde  NAD | Aminoacetaldehyde C2H5NO + H_2O + Nicotinamide adenine dinucleotide → Glycine + 2 H+ + Nicotinamide adenine dinucleotide - reduced | cytosol | - | WP_055838538.1 | -
Butanol synthase | Butanal + H+ + Nicotinamide adenine dinucleotide - reduced ⇌ 1-Butanol + Nicotinamide adenine dinucleotide | cytosol | 1.1.1.- | WP_055838478.1 or WP_055838562.1 or WP_055842435.1 | -
Dihydroxyacetone phosphotransferase | Dihydroxyacetone + Phosphoenolpyruvate → Dihydroxyacetone phosphate + Pyruvate | cytosol | 2.7.1.121 | WP_055841309.1 | -
Methylglyoxal synthase | Dihydroxyacetone phosphate → Methylglyoxal + Phosphate | cytosol | 4.2.3.3 | WP_055843282.1 (can also be spontaneous) | -
Lactaldehyde dehydrogenase | H_2O + L-Lactaldehyde + Nicotinamide adenine dinucleotide → 2 H+ + L-Lactate + Nicotinamide adenine dinucleotide - reduced | cytosol | 1.2.1.22 | WP_055835035.1 or WP_055835392.1 or WP_055838538.1 or WP_055839732.1 | -
L-Lactate dehydrogenase (ubiquinone) | L-Lactate + Ubiquinone-8 → Pyruvate + Ubiquinol-8 | cytosol | 1.1.2.3 | WP_201781891.1 | -
L-Lactate dehydrogenase (menaquinone) | L-Lactate + Menaquinone 8 → Menaquinol 8 + Pyruvate | cytosol | 1.1.2.3 | WP_201781891.1 | -
Malic enzyme (NADP) | L-Malate + Nicotinamide adenine dinucleotide phosphate → CO_2 + Nicotinamide adenine dinucleotide phosphate - reduced + Pyruvate | cytosol | 1.1.1.40 | WP_055833759.1 | -
2 oxoglutarate decarboxylase | 2-Oxoglutarate + H+ → CO_2 + Succinic semialdehyde | cytosol | 4.1.1.71 | WP_055841998.1 | -
Propane-1,2-diol:NADP+ 1-oxidoreductase | H+ + D-Lactaldehyde + Nicotinamide adenine dinucleotide phosphate - reduced → (R)-Propane-1,2-diol + Nicotinamide adenine dinucleotide phosphate | cytosol | 1.1.1 | WP_055837364.1 | -
Phosphotransacetylase | Acetyl-CoA + Phosphate ⇌ Acetyl phosphate + Coenzyme A | cytosol | 2.3.1.8 | WP_055833759.1 | -
Pyrimidine oxygenase | H+ + Nicotinamide adenine dinucleotide - reduced + O_2 + Uracil → Nicotinamide adenine dinucleotide + Ureidoacrylate peracid | cytosol | - | WP_236698351.1 or (WP_055836033.1 and WP_236698351.1) | -